AGORA2 Aeromonas dhakensis 277: Histidine metabolism
Organism: Aeromonas dhakensis 277
18 reactions and 27 genes.

1. ATP phosphoribosyltransferase, EC 2.4.2.17
   ATP + 5-Phospho-alpha-D-ribose 1-diphosphate -> Diphosphate + 1-(5-Phosphoribosyl)-ATP  (cytosol)
   Genes: 1268080.3.3284_1.peg

2. phosphoribosyl-ATP pyrophosphatase, EC 3.6.1.31
   H2O + 1-(5-Phosphoribosyl)-ATP -> H+ + Diphosphate + 1-(5-Phosphoribosyl)-AMP  (cytosol)
   Genes: 1268080.3.3294_5_4.peg

3. phosphoribosyl-AMP cyclohydrolase, EC 3.5.4.19
   H2O + 1-(5-Phosphoribosyl)-AMP -> 1-(5-Phosphoribosyl)-5-[(5-phosphoribosylamino)methylideneamino]imidazole-4-carboxamide  (cytosol)
   Genes: 1268080.3.3294_5_4.peg

4. 1-(5-phosphoribosyl)-5-[(5-phosphoribosylamino)methylideneamino)imidazole-4-carboxamide isomerase, EC 5.3.1.16
   1-(5-Phosphoribosyl)-5-[(5-phosphoribosylamino)methylideneamino]imidazole-4-carboxamide <-> 5-[(5-phospho-1-deoxyribulos-1-ylamino)methylideneamino]-1-(5-phosphoribosyl)imidazole-4-carboxamide  (cytosol)
   Genes: 1268080.3.3289_6.peg

5. Imidazole-glycerol-3-phosphate synthase, EC 2.4.2.-
   L-glutamine + 5-[(5-phospho-1-deoxyribulos-1-ylamino)methylideneamino]-1-(5-phosphoribosyl)imidazole-4-carboxamide -> 5-Amino-1-(5-Phospho-D-ribosyl)imidazole-4-carboxamide + D-erythro-1-(Imidazol-4-yl)glycerol 3-phosphate + L-glutamate + H+  (cytosol)
   Genes: 1268080.3.3288_7.peg

6. imidazoleglycerol-phosphate dehydratase, EC 4.2.1.19
   D-erythro-1-(Imidazol-4-yl)glycerol 3-phosphate -> H2O + 3-(Imidazol-4-yl)-2-oxopropyl phosphate  (cytosol)
   Genes: 1268080.3.3287_11_8.peg

7. Histidinol-phosphate aminotransferase (EC 2.6.1.9)
   2-Oxoglutarate + L-Histidinol phosphate <-> L-glutamate + 3-(Imidazol-4-yl)-2-oxopropyl phosphate  (cytosol)
   Genes: 1268080.3.3286_9.peg

8. histidinol-phosphatase, EC 3.1.3.15
   H2O + L-Histidinol phosphate -> L-Histidinol + phosphate  (cytosol)
   Genes: 1268080.3.3287_11_8.peg

9. histidinol dehydrogenase, EC 1.1.1.23
   H2O + L-Histidinol + 2 NAD+ -> 3 H+ + L-histidine + 2 NADH  (cytosol)
   Genes: 1268080.3.3285_15.peg

10. Histidase, EC 4.3.1.3
   L-histidine -> Ammonium + Urocanate  (cytosol)
   Genes: WP_017788371.1 or WP_017787323.1 or F883_RS0109610

11. Urocanase, EC 4.2.1.49
   H2O + Urocanate -> 4-Imidazolone-5-propanoate  (cytosol)
   Genes: F883_RS0109605 or WP_017787322.1

12. Imidazolonepropionase, EC 3.5.2.7
   4-Imidazolone-5-propanoate + H2O -> N-Formimidoyl-L-glutamate + H+  (cytosol)
   Genes: WP_005308059.1 or F883_RS0109595

13. formimidoylglutamase, EC 3.5.3.8
   N-Formimidoyl-L-glutamate + H2O + H+ -> Formamide + L-glutamate  (cytosol)
   Genes: F883_RS0109600 or F883_RS0102675

14. Histidine Decarboxylase, EC 4.1.1.22, 4.1.1.28
   H+ + L-histidine -> CO2 + Histamine  (cytosol)
   Genes: (WP_050559021.1 or F883_RS0106890) or (WP_005308531.1 or F883_RS0110710)

15. L-histidinol:NAD+ oxidoreductase
   L-Histidinol + NAD+ <-> H+ + L-Histidinal + NADH  (cytosol)
   Genes: (WP_017788104.1 or F883_RS0116630) or (F883_RS0116630 or WP_017788104.1)

16. L-histidinal:NAD+ oxidoreductase
   H2O + L-Histidinal + NAD+ -> 2 H+ + L-histidine + NADH  (cytosol)
   Genes: (WP_017788104.1 or F883_RS0116630) or (F883_RS0116630 or WP_017788104.1)

17. Imidazole Acetaldeyde Dehydrogenase, EC 1.2.1.3
   H2O + imidazole-4-acetaldehyde + NAD+ -> 2 H+ + imidazol-4-ylacetate + NADH  (cytosol)
   Genes: F883_RS0120730 or F883_RS0122065 or F883_RS0103215 or WP_026142069.1

18. N-Formyl-L-aspartate amidohydrolase
   H2O + N-Formyl-L-aspartate <-> L-aspartate + Formate  (cytosol)
   Genes: F883_RS0106965